even iso-branched-chain fatty acid biosynthesis in an organism or community that the file does not name
Subsystem of B22L (wtscott31/megasphaera-mjr8396c-gem), a genome-scale metabolic model of an organism or community that the file does not name. It holds 41 reactions and 7 genes.

1. L-Leucine:2-oxoglutarate aminotransferase, EC 2.6.1.42
   2-Oxoglutarate + L-Leucine ⇌ L-Glutamate + 4MOP  (cytosol)
   Genes: NZ_CP007443_1_797

2. L-Valine:2-oxoglutarate aminotransferase, EC 2.6.1.42
   2-Oxoglutarate + L-Valine ⇌ L-Glutamate + 3-Methyl-2-oxobutanoate  (cytosol)
   Genes: NZ_CP007443_1_797

3. L-Isoleucine:2-oxoglutarate aminotransferase, EC 2.6.1.42
   2-Oxoglutarate + L-Isoleucine ⇌ L-Glutamate + 3MOP  (cytosol)
   Genes: NZ_CP007443_1_797

4. Butyryl-[acyl-carrier protein]:malonyl-CoA C-acyltransferase(decarboxylating, oxoacyl- and enoyl-reducing), EC 2.3.1.85, 2.3.1.86
   H+ + NADH + But-2-enoyl-[acyl-carrier protein] → NAD + Butyryl-ACP  (cytosol)
   Genes: NZ_CP007443_1_1635 or NZ_CP007443_1_266 or NZ_CP007443_1_775 or NZ_CP007443_1_830 or NZ_CP007443_1_835

5. butyryl-[acyl-carrier protein]:malonyl-[acyl-carrier-protein] C-acyltransferase (decarboxylating), EC 2.3.1.85, 2.3.1.86
   H+ + Butyryl-ACP + Malonyl-acyl-carrierprotein- → CO2 + 3-Oxohexanoyl-[acp] + ACP  (cytosol)
   Genes: NZ_CP007443_1_1635 or NZ_CP007443_1_775 or NZ_CP007443_1_830 or NZ_CP007443_1_835

6. (3R)-3-Hydroxyhexanoyl-[acyl-carrier-protein]:NADP+ oxidoreductase, EC 2.3.1.85, 2.3.1.86
   NADP + D-3-Hydroxyhexanoyl-[acp] ⇌ H+ + NADPH + 3-Oxohexanoyl-[acp]  (cytosol)
   Genes: NZ_CP007443_1_1635 or NZ_CP007443_1_266 or NZ_CP007443_1_775 or NZ_CP007443_1_830 or NZ_CP007443_1_835

7. Dodecanoyl-[acyl-carrier protein]:malonyl-CoA C-acyltransferase(decarboxylating, oxoacyl- and enoyl-reducing), EC 2.3.1.85, 2.3.1.86
   H+ + NADH + (2E)-Dodecenoyl-[acp] → NAD + Dodecanoyl-ACP  (cytosol)
   Genes: NZ_CP007443_1_1635 or NZ_CP007443_1_266 or NZ_CP007443_1_775 or NZ_CP007443_1_830 or NZ_CP007443_1_835

8. dodecanoyl-[acyl-carrier-protein]:malonyl-[acyl-carrier-protein] C-acyltransferase (decarboxylating), EC 2.3.1.85, 2.3.1.86
   H+ + Dodecanoyl-ACP + Malonyl-acyl-carrierprotein- → CO2 + 3-oxotetradecanoyl-acp + ACP  (cytosol)
   Genes: NZ_CP007443_1_1635 or NZ_CP007443_1_775 or NZ_CP007443_1_830 or NZ_CP007443_1_835

9. (3R)-3-Hydroxytetradecanoyl-[acyl-carrier-protein]:NADP+ oxidoreductase, EC 2.3.1.85, 2.3.1.86
   NADP + HMA ⇌ H+ + NADPH + 3-oxotetradecanoyl-acp  (cytosol)
   Genes: NZ_CP007443_1_1635 or NZ_CP007443_1_266 or NZ_CP007443_1_775 or NZ_CP007443_1_830 or NZ_CP007443_1_835

10. Dodecanoyl-[acyl-carrier-protein] hydrolase, EC 3.1.2.21
   H2O + Dodecanoyl-ACP → H+ + ACP + ddca  (cytosol)
   Genes: NZ_CP007443_1_1437

11. (3R)-3-Hydroxybutanoyl-[acyl-carrier-protein] hydro-lyase, EC 2.3.1.85, 2.3.1.86
   D-3-Hydroxyhexanoyl-[acp] ⇌ H2O + (2E)-Hexenoyl-[acp]  (cytosol)
   Genes: NZ_CP007443_1_1635 or NZ_CP007443_1_266 or NZ_CP007443_1_775 or NZ_CP007443_1_830 or NZ_CP007443_1_835

12. Hexanoyl-[acyl-carrier protein]:malonyl-CoA C-acyltransferase(decarboxylating, oxoacyl- and enoyl-reducing), EC 2.3.1.85, 2.3.1.86
   H+ + NADH + (2E)-Hexenoyl-[acp] → NAD + Hexanoyl-ACP  (cytosol)
   Genes: NZ_CP007443_1_1635 or NZ_CP007443_1_266 or NZ_CP007443_1_775 or NZ_CP007443_1_830 or NZ_CP007443_1_835

13. hexanoyl-[acyl-carrier protein]:malonyl-[acyl-carrier-protein] C-acyltransferase (decarboxylating), EC 2.3.1.85, 2.3.1.86
   H+ + Hexanoyl-ACP + Malonyl-acyl-carrierprotein- → CO2 + 3-oxooctanoyl-acp + ACP  (cytosol)
   Genes: NZ_CP007443_1_1635 or NZ_CP007443_1_775 or NZ_CP007443_1_830 or NZ_CP007443_1_835

14. (3R)-3-Hydroxyoctanoyl-[acyl-carrier-protein]:NADP+ oxidoreductase, EC 2.3.1.85, 2.3.1.86
   NADP + (R)-3-Hydroxyoctanoyl-[acyl-carrier protein] ⇌ H+ + NADPH + 3-oxooctanoyl-acp  (cytosol)
   Genes: NZ_CP007443_1_1635 or NZ_CP007443_1_266 or NZ_CP007443_1_775 or NZ_CP007443_1_830 or NZ_CP007443_1_835

15. Hexanoyl-[acyl-carrier protein]:oxoacyl- and enoyl-reducing and thioester-hydrolysing), EC 2.3.1.85, 2.3.1.86
   H+ + NADPH + (2E)-Hexenoyl-[acp] → NADP + Hexanoyl-ACP  (cytosol)
   Genes: NZ_CP007443_1_1635 or NZ_CP007443_1_266 or NZ_CP007443_1_775 or NZ_CP007443_1_830 or NZ_CP007443_1_835

16. (3R)-3-Hydroxypalmitoyl-[acyl-carrier-protein] hydro-lyase, EC 2.3.1.85, 2.3.1.86
   R-3-hydroxypalmitoyl-acyl-carrierprotein- ⇌ H2O + (2E)-Hexadecenoyl-[acp]  (cytosol)
   Genes: NZ_CP007443_1_1635 or NZ_CP007443_1_266 or NZ_CP007443_1_775 or NZ_CP007443_1_830 or NZ_CP007443_1_835

17. Hexadecanoyl-[acyl-carrier protein]:malonyl-CoA C-acyltransferase(decarboxylating, oxoacyl- and enoyl-reducing), EC 2.3.1.85, 2.3.1.86
   H+ + NADH + (2E)-Hexadecenoyl-[acp] → NAD + hexadecanoyl-acp  (cytosol)
   Genes: NZ_CP007443_1_1635 or NZ_CP007443_1_266 or NZ_CP007443_1_775 or NZ_CP007443_1_830 or NZ_CP007443_1_835

18. Hexadecanoyl-[acyl-carrier protein:malonyl-CoA C-acyltransferase(decarboxylating, oxoacyl- and enoyl-reducing and thioester-hydrolysing), EC 2.3.1.85, 2.3.1.86
   H+ + NADPH + (2E)-Hexadecenoyl-[acp] → NADP + hexadecanoyl-acp  (cytosol)
   Genes: NZ_CP007443_1_1635 or NZ_CP007443_1_266 or NZ_CP007443_1_775 or NZ_CP007443_1_830 or NZ_CP007443_1_835

19. (3R)-3-Hydroxybutanoyl-[acyl-carrier-protein] hydro-lyase, EC 2.3.1.85, 2.3.1.86
   (R)-3-Hydroxyoctanoyl-[acyl-carrier protein] → H2O + (2E)-Octenoyl-[acp]  (cytosol)
   Genes: NZ_CP007443_1_1635 or NZ_CP007443_1_266 or NZ_CP007443_1_775 or NZ_CP007443_1_830 or NZ_CP007443_1_835

20. Octanoyl-[acyl-carrier protein]:malonyl-CoA C-acyltransferase(decarboxylating, oxoacyl- and enoyl-reducing), EC 2.3.1.85, 2.3.1.86
   H+ + NADH + (2E)-Octenoyl-[acp] → NAD + Octanoyl-ACP  (cytosol)
   Genes: NZ_CP007443_1_1635 or NZ_CP007443_1_266 or NZ_CP007443_1_775 or NZ_CP007443_1_830 or NZ_CP007443_1_835

21. Octanoyl-[acyl-carrier protein]:malonyl-[acyl-carrier-protein] C-acyltransferase (decarboxylating), EC 2.3.1.85, 2.3.1.86
   H+ + Octanoyl-ACP + Malonyl-acyl-carrierprotein- → CO2 + 3-oxodecanoyl-acp + ACP  (cytosol)
   Genes: NZ_CP007443_1_1635 or NZ_CP007443_1_775 or NZ_CP007443_1_830 or NZ_CP007443_1_835

22. (3R)-3-Hydroxydecanoyl-[acyl-carrier-protein]:NADP+ oxidoreductase, EC 2.3.1.85, 2.3.1.86
   H+ + NADPH + 3-oxodecanoyl-acp → NADP + (R)-3-Hydroxydecanoyl-[acyl-carrier protein]  (cytosol)
   Genes: NZ_CP007443_1_1635 or NZ_CP007443_1_266 or NZ_CP007443_1_775 or NZ_CP007443_1_830 or NZ_CP007443_1_835

23. (3R)-3-Hydroxybutanoyl-[acyl-carrier-protein] hydro-lyase, EC 2.3.1.85, 2.3.1.86
   (R)-3-Hydroxydecanoyl-[acyl-carrier protein] ⇌ H2O + (2E)-Decenoyl-[acp]  (cytosol)
   Genes: NZ_CP007443_1_1635 or NZ_CP007443_1_266 or NZ_CP007443_1_775 or NZ_CP007443_1_830 or NZ_CP007443_1_835

24. Decanoyl-[acyl-carrier protein]:malonyl-CoA C-acyltransferase(decarboxylating, oxoacyl- and enoyl-reducing), EC 2.3.1.85, 2.3.1.86
   H+ + NADH + (2E)-Decenoyl-[acp] → NAD + Decanoyl-ACP  (cytosol)
   Genes: NZ_CP007443_1_1635 or NZ_CP007443_1_266 or NZ_CP007443_1_775 or NZ_CP007443_1_830 or NZ_CP007443_1_835

25. Decanoyl-[acyl-carrier protein]:malonyl-[acyl-carrier-protein] C-acyltransferase (decarboxylating), EC 2.3.1.85, 2.3.1.86
   H+ + Decanoyl-ACP + Malonyl-acyl-carrierprotein- → CO2 + 3-oxododecanoyl-acp + ACP  (cytosol)
   Genes: NZ_CP007443_1_1635 or NZ_CP007443_1_775 or NZ_CP007443_1_830 or NZ_CP007443_1_835

26. (3R)-3-Hydroxydodecanoyl-[acyl-carrier-protein]:NADP+ oxidoreductase, EC 2.3.1.85, 2.3.1.86
   NADP + D-3-Hydroxydodecanoyl-[acp] ⇌ H+ + NADPH + 3-oxododecanoyl-acp  (cytosol)
   Genes: NZ_CP007443_1_1635 or NZ_CP007443_1_266 or NZ_CP007443_1_775 or NZ_CP007443_1_830 or NZ_CP007443_1_835

27. fatty-acyl-ACP hydrolase, EC 3.1.2.14
   H2O + Decanoyl-ACP → H+ + ACP + Decanoate  (cytosol)

28. Decanoyl-[acyl-carrier protein]:malonyl-CoA C-acyltransferase(decarboxylating, oxoacyl- and enoyl-reducing and thioester-hydrolysing), EC 2.3.1.85, 2.3.1.86
   H+ + NADPH + (2E)-Decenoyl-[acp] → NADP + Decanoyl-ACP  (cytosol)
   Genes: NZ_CP007443_1_1635 or NZ_CP007443_1_266 or NZ_CP007443_1_775 or NZ_CP007443_1_830 or NZ_CP007443_1_835

29. fatty-acyl-ACP hydrolase, EC 3.1.2.14
   H2O + Octanoyl-ACP → H+ + ACP + octanoate  (cytosol)

30. Octanoyl-[acyl-carrier protein]:malonyl-CoA C-acyltransferase(decarboxylating, oxoacyl- and enoyl-reducing and thioester-hydrolysing), EC 2.3.1.85, 2.3.1.86
   H+ + NADPH + (2E)-Octenoyl-[acp] → NADP + Octanoyl-ACP  (cytosol)
   Genes: NZ_CP007443_1_1635 or NZ_CP007443_1_266 or NZ_CP007443_1_775 or NZ_CP007443_1_830 or NZ_CP007443_1_835

31. (3R)-3-Hydroxypalmitoyl-[acyl-carrier-protein] hydro-lyase, EC 2.3.1.85, 2.3.1.86
   HMA ⇌ H2O + (2E)-Tetradecenoyl-[acp]  (cytosol)
   Genes: NZ_CP007443_1_1635 or NZ_CP007443_1_266 or NZ_CP007443_1_775 or NZ_CP007443_1_830 or NZ_CP007443_1_835

32. Tetradecanoyl-[acyl-carrier protein]:malonyl-CoA C-acyltransferase(decarboxylating, oxoacyl- and enoyl-reducing), EC 2.3.1.85, 2.3.1.86
   H+ + NADH + (2E)-Tetradecenoyl-[acp] → NAD + Myristoyl-ACP  (cytosol)
   Genes: NZ_CP007443_1_1635 or NZ_CP007443_1_266 or NZ_CP007443_1_775 or NZ_CP007443_1_830 or NZ_CP007443_1_835

33. Tetradecanoyl-[acyl-carrier protein]:malonyl-[acyl-carrier-protein] C-acyltransferase (decarboxylating), EC 2.3.1.85, 2.3.1.86
   H+ + Myristoyl-ACP + Malonyl-acyl-carrierprotein- → CO2 + 3-oxohexadecanoyl-acp + ACP  (cytosol)
   Genes: NZ_CP007443_1_1635 or NZ_CP007443_1_775 or NZ_CP007443_1_830 or NZ_CP007443_1_835

34. (3R)-3-Hydroxypalmitoyl-[acyl-carrier-protein]:NADP+ oxidoreductase, EC 2.3.1.85, 2.3.1.86
   NADP + R-3-hydroxypalmitoyl-acyl-carrierprotein- ⇌ H+ + NADPH + 3-oxohexadecanoyl-acp  (cytosol)
   Genes: NZ_CP007443_1_1635 or NZ_CP007443_1_266 or NZ_CP007443_1_775 or NZ_CP007443_1_830 or NZ_CP007443_1_835

35. fatty-acyl-ACP hydrolase, EC 3.1.2.14
   H2O + Myristoyl-ACP → H+ + ACP + Myristic acid  (cytosol)

36. Tetradecanoyl-[acyl-carrier protein]:malonyl-CoA C-acyltransferase(decarboxylating, oxoacyl- and enoyl-reducing and thioester-hydrolysing), EC 2.3.1.85, 2.3.1.86
   H+ + NADPH + (2E)-Tetradecenoyl-[acp] → NADP + Myristoyl-ACP  (cytosol)
   Genes: NZ_CP007443_1_1635 or NZ_CP007443_1_266 or NZ_CP007443_1_775 or NZ_CP007443_1_830 or NZ_CP007443_1_835

37. (3R)-3-Hydroxybutanoyl-[acyl-carrier protein]:NADP+ oxidoreductase, EC 2.3.1.85, 2.3.1.86
   NADP + (R)-3-Hydroxybutanoyl-[acyl-carrier protein] ⇌ H+ + NADPH + Acetoacetyl-ACP  (cytosol)
   Genes: NZ_CP007443_1_1635 or NZ_CP007443_1_266 or NZ_CP007443_1_775 or NZ_CP007443_1_830 or NZ_CP007443_1_835

38. Acyl-[acyl-carrier-protein]:malonyl-[acyl-carrier-protein] C-acyltransferase (decarboxylating), EC 2.3.1.85, 2.3.1.86
   H+ + Malonyl-acyl-carrierprotein- + Acetyl-ACP → CO2 + Acetoacetyl-ACP + ACP  (cytosol)
   Genes: NZ_CP007443_1_1635 or NZ_CP007443_1_775 or NZ_CP007443_1_830 or NZ_CP007443_1_835

39. Dodecanoyl-[acyl-carrier protein]: malonyl-CoA C-acyltransferase(decarboxylating, oxoacyl- and enoyl-reducing and thioester-hydrolysing), EC 2.3.1.85, 2.3.1.86
   H+ + NADPH + (2E)-Dodecenoyl-[acp] → NADP + Dodecanoyl-ACP  (cytosol)
   Genes: NZ_CP007443_1_1635 or NZ_CP007443_1_266 or NZ_CP007443_1_775 or NZ_CP007443_1_830 or NZ_CP007443_1_835

40. fatty-acyl-ACP hydrolase, EC 3.1.2.14
   H2O + Octadecanoyl-ACP → H+ + ACP + ocdca  (cytosol)

41. RXN-9548, EC 3.1.2.14
   H2O + Stearoyl-[acyl-carrier protein] → H+ + ACP + ocdca  (cytosol)